# De Novo Triacylglycerol Biosynthesis TG(18:2(9Z,12Z)/20:4(5Z,8Z,11Z,14Z)/20:4(8Z,11Z,14Z,17Z)) (SMP0086279, PW087298)

Organism: Caenorhabditis elegans
Category: Metabolic

## Description
A triglyceride (TG, triacylglycerol, TAG, or triacylglyceride) is an ester derived from glycerol and three fatty acids. Triglycerides are the main constituents of body fat in humans and other animals, as well as vegetable fat (Wikipedia). De novo biosynthesis of triglycerides is also known as the phosphatidic acid pathway. All membrane-localized enzymes are coloured dark green in the image. First, dihydroxyacetone phosphate (or glycerone phosphate) from glycolysis is used by the cytoplasmic enzyme glycerol-3-phosphate dehydrogenase [NAD(+)] to synthesize sn-glycerol 3-phosphate. Second, the mitochondrial outer membrane enzyme glycerol-3-phosphate acyltransferase esterifies an acyl-group to the sn-1 position of sn-glycerol 3-phosphate to form 1-acyl-sn-glycerol 3-phosphate (lysophosphatidic acid or LPA). The next three steps are localized to the endoplasmic reticulum membrane. The enzyme 1-acyl-sn-glycerol-3-phosphate acyltransferase converts LPA into phosphatidic acid (1,2-diacyl-sn-glycerol 3-phosphate) by esterifying an acyl-group to the sn-2 position of the glycerol backbone. Next, phosphatidate phosphatase catalyzes the conversion of phosphatidic acid into diacylglycerol. Last, the enzyme diacylglycerol O-acyltransferase synthesizes triacylglycerol from diacylglycerol and a fatty acyl-CoA.

## Reactions and transport
1. NADH + Dihydroxyacetone phosphate + Hydrogen Ion => NAD + Glycerol 3-phosphate; enzyme: Glycerol-3-phosphate dehydrogenase [NAD(+)], cytoplasmic (gpdh-2)
2. Linoleoyl-CoA + Glycerol 3-phosphate => Coenzyme A + LPA(18:2(9Z,12Z)/0:0); enzyme: Probable glycerol-3-phosphate acyltransferase, mitochondrial (acl-6)
3. Transport: LPA(18:2(9Z,12Z)/0:0) [Mitochondrial Outer Membrane] => LPA(18:2(9Z,12Z)/0:0) [Endoplasmic Reticulum Membrane]
4. Arachidonyl-CoA + LPA(18:2(9Z,12Z)/0:0) => Coenzyme A + PA(18:2(9Z,12Z)/20:4(5Z,8Z,11Z,14Z)); enzyme: Putative 1-acyl-sn-glycerol-3-phosphate acyltransferase acl-1 (acl-1)
5. Water + PA(18:2(9Z,12Z)/20:4(5Z,8Z,11Z,14Z)) => DG(18:2(9Z,12Z)/20:4(5Z,8Z,11Z,14Z)/0:0) + Phosphate; enzyme: LiPIN (Mammalian lipodystrophy associated) homolog (lpin-1)
6. DG(18:2(9Z,12Z)/20:4(5Z,8Z,11Z,14Z)/0:0) + Eicosatetraenoyl-CoA => Coenzyme A + TG(18:2(9Z,12Z)/20:4(5Z,8Z,11Z,14Z)/20:4(8Z,11Z,14Z,17Z)); enzyme: O-acyltransferase (mboa-2)

## Linked pathways
Glycolysis via Dihydroxyacetone phosphate

## Proteins
Probable glycerol-3-phosphate dehydrogenase 2 (gpdh-2, P34517); O-acyltransferase (mboa-2, Q9NCE1); LiPIN (Mammalian lipodystrophy associated) homolog (lpin-1, Q9XXT5); Putative 1-acyl-sn-glycerol-3-phosphate acyltransferase acl-1 (acl-1, Q93841); Probable glycerol-3-phosphate acyltransferase, mitochondrial (acl-6, Q22949)

## Metabolites
Arachidonyl-CoA; Coenzyme A; DG(18:2(9Z,12Z)/20:4(5Z,8Z,11Z,14Z)/0:0); Dihydroxyacetone phosphate; Eicosatetraenoyl-CoA; Glycerol 3-phosphate; Hydrogen Ion; LPA(18:2(9Z,12Z)/0:0); Linoleoyl-CoA; NAD; NADH; PA(18:2(9Z,12Z)/20:4(5Z,8Z,11Z,14Z)); Phosphate; TG(18:2(9Z,12Z)/20:4(5Z,8Z,11Z,14Z)/20:4(8Z,11Z,14Z,17Z)); Water